L-lysine biosynthesis I in an organism that the file does not name
Subsystem of halo_metacycmodel_50 (Halo-GEM), a genome-scale metabolic model of an organism that the file does not name. It holds 8 reactions and 9 genes.

reaction | equation | compartment | EC | gene rule | PMID
4-hydroxy-tetrahydrodipicolinate synthase | L-aspartate 4-semialdehyde + pyruvate => (2S,4S)-4-hydroxy-2,3,4,5-tetrahydrodipicolinate + H+ + H2O | system | 4.3.3.7 | g1167 | 20503968
4-hydroxy-tetrahydrodipicolinate reductase | (2S,4S)-4-hydroxy-2,3,4,5-tetrahydrodipicolinate + NADH-P-OR-NOP + H+ => (S)-2,3,4,5-tetrahydrodipicolinate + NAD(P)+ + H2O | system | 1.17.1.8 | g2277 | 4378965
aspartate kinase;aspartokinase | ATP + L-aspartate => ADP + L-aspartyl-4-phosphate | system | 2.7.2.4 | g2700 | -
aspartate semialdehyde dehydrogenase;aspartate-beta-semialdehyde dehydrogenase;aspartate-semialdehyde dehydrogenase | L-aspartate 4-semialdehyde + NADP+ + phosphate <=> L-aspartyl-4-phosphate + NADPH + H+ | system | 1.2.1.11 | g3632 | -
N-succinyldiaminopimelate-aminotransferase;N-succinyldiaminopimelate aminotransferase | 2-oxoglutarate + N-succinyl-L,L-2,6-diaminopimelate <=> L-glutamate + N-succinyl-2-amino-6-ketopimelate | system | 2.6.1.17 | g0040 or g2456 | -
succinyl-diaminopimelate desuccinylase;N-succinyl-L,L-diaminopimelate desuccinylase | N-succinyl-L,L-2,6-diaminopimelate + H2O => L,L-diaminopimelate + succinate | system | 3.5.1.18 | g2453 | -
diaminopimelate epimerase | L,L-diaminopimelate <=> meso-diaminopimelate | system | 5.1.1.7 | g1806 | -
diaminopimelate decarboxylase | meso-diaminopimelate + H+ => CO2 + L-lysine | system | 4.1.1.20 | g1807 | -